Pantothenate and CoA biosynthesis in [Ruminococcus] sp. Marseille-P328 & Blautia sp. 2789STDY5608844 & sp. 2789STDY5608844 (metagenomic species pangenome msp_0208)
Subsystem of Gut microbiome atlas model msp_0208, a genome-scale metabolic model of [Ruminococcus] sp. Marseille-P328 & Blautia sp. 2789STDY5608844 & sp. 2789STDY5608844 (metagenomic species pangenome msp_0208). It holds 13 reactions.
The model file names no subsystems; reactions are grouped by the subsystem or pathway that their identifiers have in BiGG, VMH, KEGG or MetaCyc, so a group may be only a fragment of its pathway.

1. 2-Acetolactate pyruvate-lyase (carboxylating) (rxn00003), EC 2.2.1.6, 4.1.3.18
   2 Pyruvate + H+ -> CO2 + ALCTT  (cytosol)

2. 2,3-Dihydroxy-3-methylbutanoate:NADP+ oxidoreductase (isomerizing) (rxn02186), EC 1.1.1.86
   NADPH + H+ + ALCTT -> NADP + 2,3-Dihydroxy-isovalerate  (cytosol)

3. 2,3-Dihydroxy-3-methylbutanoate hydro-lyase (rxn00898), EC 4.2.1.9
   2,3-Dihydroxy-isovalerate -> H2O + 3-Methyl-2-oxobutanoate  (cytosol)

4. 5,10-Methylenetetrahydrofolate:3-methyl-2-oxobutanoate (rxn00912), EC 2.1.2.11
   H2O + 3-Methyl-2-oxobutanoate + 5-10-Methylenetetrahydrofolate <-> Tetrahydrofolate + 2-Dehydropantoate  (cytosol)

5. (R)-Pantoate:NADP+ 2-oxidoreductase (rxn01790), EC 1.1.1.169
   NADPH + H+ + 2-Dehydropantoate -> NADP + Pantoate  (cytosol)

6. ATP:pantothenate 4'-phosphotransferase (rxn02128), EC 2.7.1.33, 2.7.1.34
   ATP + Pantetheine -> ADP + Phosphopantetheine  (cytosol)

7. ATP:pantetheine-4'-phosphate adenylyltransferase (rxn02175), EC 2.7.7.3
   ATP + Phosphopantetheine <-> PPi + Dephospho-CoA  (cytosol)

8. ATP:dephospho-CoA 3'-phosphotransferase (rxn00100), EC 2.7.1.24
   ATP + Dephospho-CoA -> ADP + CoA  (cytosol)

9. ATP:pantothenate 4'-phosphotransferase (rxn03047), EC 2.7.1.33
   ATP + N-Pantothenoylcysteine <-> ADP + (R)-4'-Phosphopantothenoyl-L-cysteine  (cytosol)

10. N-[(R)-4'-Phosphopantothenoyl]-L-cysteine carboxy-lyase (rxn02341), EC 4.1.1.36
   H+ + (R)-4'-Phosphopantothenoyl-L-cysteine -> CO2 + Phosphopantetheine  (cytosol)

11. CoA:apo-[acyl-carrier-protein] pantetheinephosphotransferase (rxn06023), EC 2.7.8.7
   CoA + apo-ACP -> Adenosine 3-5-bisphosphate + ACP  (cytosol)

12. ATP:pantothenate 4'-phosphotransferase (rxn12510), EC 2.7.1.33
   ATP + PAN -> ADP + 4-phosphopantothenate  (cytosol)

13. phosphopantothenate-cysteine ligase (rxn09177), EC 6.3.2.5
   CTP + L-Cysteine + 4-phosphopantothenate -> PPi + CMP + (R)-4'-Phosphopantothenoyl-L-cysteine  (cytosol)